One subsystem of Generated by homology with MetaCyc database (JunGeng/Microbiota-D3), a genome-scale metabolic model of Alistipes sp. HGB5: 3 reactions and 3 genes.

- IMP + H2O <-> 5-formamido-1-(5-phospho-D-ribosyl)-imidazole-4-carboxamide in the system. inosine monophosphate cyclohydrolase;IMP cyclohydrolase (EC 3.5.4.10), encoded by WP_009597345.1. Rhea 18448; KEGG R01127.
- ATP + L-aspartate + 5-amino-1-(5-phospho-D-ribosyl)imidazole-4-carboxylate -> ADP + 5'-phosphoribosyl-4-(N-succinocarboxamide)-5-aminoimidazole + H+ + phosphate in the system. phosphoribosylaminoimidazole-succinocarboxamide synthase;phosphoribosylamidoimidazole-succinocarboxamide synthetase (EC 6.3.2.6), encoded by WP_009597338.1. Rhea 22628; KEGG R04591.
- 5'-phosphoribosyl-4-(N-succinocarboxamide)-5-aminoimidazole <-> 5-amino-1-(5-phospho-D-ribosyl)imidazole-4-carboxamide + fumarate in the system. adenylosuccinate lyase;SAICAR lyase;5'-phosphoribosyl-4-(N-succinocarboxamide)-5-aminoimidazole lyase (EC 4.3.2.2), encoded by WP_009597786.1. Rhea 23923; KEGG R04559.

Subsystem: inosine-5'-phosphate biosynthesis III